One subsystem of Lactobacillus plantarum strain RI-029 (Tjmoutinho/Lactobacillus), a genome-scale metabolic model of Lactiplantibacillus plantarum: 8 reactions and 8 genes.
The model file names no subsystems; reactions are grouped by the subsystem or pathway that their identifiers have in BiGG, VMH, KEGG or MetaCyc, so a group may be only a fragment of its pathway.

1. D-sorbitol-6-phosphate:NAD 2-oxidoreductase, EC 1.1.1.140
   NAD + Sorbitol 6-phosphate <-> NADH + H+ + D-fructose-6-phosphate  (cytosol)
   Genes: 1590_._624_._peg_._12 or 1590_._624_._peg_._12

2. ATP:6-deoxy-L-galactose 1-phosphotransferase, EC 2.7.1.52
   ATP + L-Fucose <-> ADP + H+ + L-Fucose 1-phosphate  (cytosol)
   Genes: 1590_._624_._peg_._2848

3. ATP:D-fructose 1-phosphotransferase, EC 2.7.1.3
   ATP + D-Fructose <-> ADP + H+ + D-fructose-1-phosphate  (cytosol)
   Genes: 1590_._624_._peg_._1674

4. ATP:D-fructose-1-phosphate 6-phosphotransferase, EC 2.7.1.56
   ATP + D-fructose-1-phosphate <-> ADP + H+ + D-fructose-1,6-bisphosphate  (cytosol)
   Genes: 1590_._624_._peg_._2848 or 1590_._624_._peg_._54

5. D-Fructose 1-phosphate D-glyceraldehyde-3-phosphate-lyase, EC 4.1.2.13
   D-fructose-1-phosphate <-> Glycerone-phosphate + D-Glyceraldehyde  (cytosol)
   Genes: 1590_._624_._peg_._688

6. L-Rhamnulose-1-phosphate lactaldehyde-lyase, EC 4.1.2.19
   L-Rhamnulose 1-phosphate <-> Glycerone-phosphate + L-Lactaldehyde  (cytosol)
   Genes: 1590_._624_._peg_._1915

7. ATP:D-glyceraldehyde 3-phosphotransferase, EC 2.7.1.28
   ATP + D-Glyceraldehyde <-> ADP + H+ + Glyceraldehyde3-phosphate  (cytosol)
   Genes: 1590_._624_._peg_._872

8. D-Mannose 6-phosphate 1,6-phosphomutase, EC 5.4.2.8
   D-mannose-6-phosphate <-> D-Mannose1-phosphate  (cytosol)
   Genes: 1590_._624_._peg_._2032

Genes: 1590_._624_._peg_._872, 1590_._624_._peg_._2848, 1590_._624_._peg_._54, 1590_._624_._peg_._12, 1590_._624_._peg_._1674, 1590_._624_._peg_._688, 1590_._624_._peg_._1915, 1590_._624_._peg_._2032

Subsystem: Fructose and mannose metabolism